# Microbial metabolism in diverse environments - Chryseobacterium joostei (part 2 of 2)
KEGG pathway cjt01120
Organism: Chryseobacterium joostei (Prokaryotes > Bacteria > Bacteroidota > Chryseobacterium)
Projected from a reference pathway through KEGG orthologs, so not all of it need apply to this organism.

Further reactions:
  (S)-Malate <=> Pyruvate + CO2. (S)-Malate + NADP+ <=> Pyruvate + CO2 + NADPH + H+ (R00216, EC 1.1.1.40). Catalysed by malate dehydrogenase (oxaloacetate-decarboxylating)(NADP+): EG359_18100.
  Thiosulfate <=> Tetrathionate. 2 Thiosulfate + Decylubiquinone <=> Tetrathionate + Decylubiquinol (R07177, EC 1.8.5.2). Catalysed by thiosulfate dehydrogenase (quinone): EG359_07915; thiosulfate dehydrogenase (quinone) large subunit: EG359_03375, EG359_19725.
  Acetaldehyde <=> Acetate. Acetaldehyde + NAD+ + H2O <=> Acetate + NADH + H+ (R00710, EC 1.2.1.3). Catalysed by aldehyde dehydrogenase (NAD+): EG359_04180, EG359_07955.
  Acetaldehyde <=> Acetate. Acetaldehyde + NADP+ + H2O <=> Acetate + NADPH + H+ (R00711, EC 1.2.1.-). Catalysed by aldehyde dehydrogenase: EG359_08495.
  Glycolate <=> Glyoxylate. Glycolate + NAD+ <=> Glyoxylate + NADH + H+ (R00717, EC 1.1.1.26). Catalysed by glyoxylate reductase: EG359_05390.
  Succinate + 2-Hydroxy-2,4-pentadienoate <=> 2-Hydroxy-6-oxonona-2,4-diene-1,9-dioate. 2-Hydroxy-2,4-pentadienoate + Succinate <=> 2-Hydroxy-6-oxonona-2,4-diene-1,9-dioate + H2O (R02603, EC 3.7.1.14). Catalysed by 2-hydroxy-6-oxonona-2,4-dienedioate hydrolase: EG359_14210.
  Succinate <=> Succinyl-CoA. Succinyl-CoA + Acetate <=> Acetyl-CoA + Succinate (R10343, EC 2.8.3.18). Catalysed by succinyl-CoA:acetate CoA-transferase: EG359_19665.
  Fumarate + Acetoacetate <=> 4-Fumarylacetoacetate. Acetoacetate + Fumarate <=> 4-Fumarylacetoacetate + H2O (R01364, EC 3.7.1.2). Catalysed by fumarylacetoacetase: fahA (EG359_19640).
  (S)-Malate <=> Glyoxylate. (S)-Malate + CoA <=> Acetyl-CoA + H2O + Glyoxylate (R00472, EC 2.3.3.9). Catalysed by malate synthase: aceB (EG359_10105).
  Pyruvate <=> Phosphoenolpyruvate. ATP + Pyruvate <=> ADP + Phosphoenolpyruvate (R00200, EC 2.7.1.40). Catalysed by pyruvate kinase: pyk (EG359_12130).
  Pyruvate <=> Acetyl-CoA. Pyruvate + CoA + NAD+ <=> Acetyl-CoA + CO2 + NADH + H+ (R00209, EC 1.2.1.104). Catalysed by pyruvate dehydrogenase E1 component subunit alpha: pdhA (EG359_01685); pyruvate dehydrogenase E1 component subunit beta: EG359_09935; dihydrolipoyl dehydrogenase: lpdA (EG359_00200), lpdA (EG359_04475), lpdA (EG359_07225); pyruvate dehydrogenase E2 component (dihydrolipoyllysine-residue acetyltransferase): EG359_01690.
  Succinate semialdehyde <=> Succinate. Succinate semialdehyde + NAD+ + H2O <=> Succinate + NADH + H+ (R00713, EC 1.2.1.16). Catalysed by succinate-semialdehyde dehydrogenase / glutarate-semialdehyde dehydrogenase: EG359_12135.
  Succinate semialdehyde <=> Succinate. Succinate semialdehyde + NADP+ + H2O <=> Succinate + NADPH + H+ (R00714, EC 1.2.1.16, 1.2.1.79). Catalysed by succinate-semialdehyde dehydrogenase / glutarate-semialdehyde dehydrogenase: EG359_12135.
  (S)-3-Hydroxybutanoyl-CoA <=> Acetoacetyl-CoA. (S)-3-Hydroxybutanoyl-CoA + NADP+ <=> Acetoacetyl-CoA + NADPH + H+ (R01976, EC 1.1.1.157). Catalysed by 3-hydroxybutyryl-CoA dehydrogenase: EG359_05420, EG359_17825.
  2-Oxoglutarate <=> Succinyl-CoA. 2-Oxoglutarate + CoA + NAD+ <=> Succinyl-CoA + CO2 + NADH + H+ (R08549, EC 1.2.1.105). Catalysed by 2-oxoglutarate dehydrogenase E1 component: EG359_04215; dihydrolipoyl dehydrogenase: lpdA; 2-oxoglutarate dehydrogenase E2 component (dihydrolipoamide succinyltransferase): EG359_04115, odhB (EG359_04210).
  L-Glutamyl-tRNA(Glu) <=> (S)-4-Amino-5-oxopentanoate. L-Glutamyl-tRNA(Glu) + NADPH + H+ <=> (S)-4-Amino-5-oxopentanoate + tRNA(Glu) + NADP+ (R04109, EC 1.2.1.70). Catalysed by glutamyl-tRNA reductase: hemA (EG359_15550).
  (S)-4-Amino-5-oxopentanoate <=> 5-Aminolevulinate. 5-Aminolevulinate <=> (S)-4-Amino-5-oxopentanoate (R02272, EC 5.4.3.8). Catalysed by glutamate-1-semialdehyde 2,1-aminomutase: hemL (EG359_08610).
  5-Aminolevulinate <=> Porphobilinogen. 2 5-Aminolevulinate <=> Porphobilinogen + 2 H2O (R00036, EC 4.2.1.24). Catalysed by porphobilinogen synthase: hemB (EG359_09260).
  Porphobilinogen <=> Hydroxymethylbilane. 4 Porphobilinogen + H2O <=> Hydroxymethylbilane + 4 Ammonia (R00084, EC 2.5.1.61). Catalysed by hydroxymethylbilane synthase: EG359_15545.
  Hydroxymethylbilane <=> Uroporphyrinogen III. Hydroxymethylbilane <=> Uroporphyrinogen III + H2O (R03165, EC 4.2.1.75). Catalysed by uroporphyrinogen-III synthase: EG359_15540, EG359_15870.
  Uroporphyrinogen III <=> Precorrin 2. 2 S-Adenosyl-L-methionine + Uroporphyrinogen III <=> 2 S-Adenosyl-L-homocysteine + Precorrin 2 (R03194, EC 2.1.1.107). Catalysed by uroporphyrin-III C-methyltransferase / precorrin-2 dehydrogenase / sirohydrochlorin ferrochelatase: cobA (EG359_03420).
  Precorrin 2 <=> Sirohydrochlorin. Precorrin 2 + NAD+ <=> Sirohydrochlorin + NADH + H+ (R03947, EC 1.3.1.76). Catalysed by uroporphyrin-III C-methyltransferase / precorrin-2 dehydrogenase / sirohydrochlorin ferrochelatase: cobA.
  Isocitrate <=> Glyoxylate. Isocitrate <=> Succinate + Glyoxylate (R00479, EC 4.1.3.1). Catalysed by isocitrate/methylisocitrate lyase: aceA.
  3-Phospho-D-glycerate <=> 3-Phosphonooxypyruvate. 3-Phospho-D-glycerate + NAD+ <=> 3-Phosphonooxypyruvate + NADH + H+ (R01513, EC 1.1.1.95). Catalysed by D-3-phosphoglycerate dehydrogenase / 2-oxoglutarate reductase: EG359_01360, EG359_13315, EG359_22305.
  D-Glyceraldehyde 3-phosphate <=> 3-Phospho-D-glycerate. D-Glyceraldehyde 3-phosphate + NADP+ + H2O <=> 3-Phospho-D-glycerate + NADPH + H+ (R01058, EC 1.2.1.9). Catalysed by glyceraldehyde-3-phosphate dehydrogenase (NADP+): EG359_05350.
  D-Ribose 5-phosphate <=> 5-Phospho-alpha-D-ribose 1-diphosphate. ATP + D-Ribose 5-phosphate <=> AMP + 5-Phospho-alpha-D-ribose 1-diphosphate (R01049, EC 2.7.6.1). Catalysed by ribose-phosphate pyrophosphokinase: EG359_15520.
  L-Serine <=> O-Acetyl-L-serine. L-Serine + Acetyl-CoA <=> O-Acetyl-L-serine + CoA (R00586, EC 2.3.1.30). Catalysed by serine O-acetyltransferase: EG359_03410, EG359_16175.
  Hydrogen sulfide + O-Acetyl-L-serine <=> Acetate + L-Cysteine. O-Acetyl-L-serine + Hydrogen sulfide <=> L-Cysteine + Acetate (R00897, EC 2.5.1.47). Catalysed by cysteine synthase: cysK (EG359_03415).
  L-Serine <=> 5,10-Methylenetetrahydromethanopterin. L-Serine + 5,6,7,8-Tetrahydromethanopterin <=> 5,10-Methylenetetrahydromethanopterin + Glycine + H2O (R09099, EC 2.1.2.1). Catalysed by glycine hydroxymethyltransferase: EG359_09515.
  2-Phospho-D-glycerate <=> 3-Phospho-D-glycerate (R01518, EC 5.4.2.11, 5.4.2.12). Catalysed by 2,3-bisphosphoglycerate-dependent phosphoglycerate mutase: EG359_03010; 2,3-bisphosphoglycerate-independent phosphoglycerate mutase: EG359_01555.
  alpha-D-Glucose 6-phosphate <=> beta-D-Fructose 6-phosphate (R02740, EC 5.3.1.9). Catalysed by glucose-6-phosphate isomerase: EG359_13575.
  Homogentisate <=> 4-Maleylacetoacetate. Homogentisate + Oxygen <=> 4-Maleylacetoacetate (R02519, EC 1.13.11.5). Catalysed by homogentisate 1,2-dioxygenase: EG359_19670.
  L-Aspartate 4-semialdehyde <=> (2S,4S)-4-Hydroxy-2,3,4,5-tetrahydrodipicolinate. L-Aspartate 4-semialdehyde + Pyruvate <=> (2S,4S)-4-Hydroxy-2,3,4,5-tetrahydrodipicolinate + H2O (R10147, EC 4.3.3.7). Catalysed by 4-hydroxy-tetrahydrodipicolinate synthase: EG359_02980, EG359_18990.
  L-2,4-Diaminobutanoate <=> 1,3-Diaminopropane. L-2,4-Diaminobutanoate <=> 1,3-Diaminopropane + CO2 (R07650, EC 4.1.1.86). Catalysed by L-2,4-diaminobutyrate decarboxylase: EG359_03160.
  3-Hydroxypimeloyl-CoA <=> 3-Oxopimeloyl-CoA. 3-Hydroxypimeloyl-CoA + NAD+ <=> 3-Oxopimeloyl-CoA + NADH + H+ (R05305, EC 1.1.1.35). Catalysed by 3-hydroxyacyl-CoA dehydrogenase: EG359_02045.
  3-Oxopimeloyl-CoA <=> Glutaryl-CoA. 3-Oxopimeloyl-CoA + CoA <=> Glutaryl-CoA + Acetyl-CoA (R05586, EC 2.3.1.16). Catalysed by acetyl-CoA acyltransferase: EG359_02035.
  Urea <=> HCO3- + Ammonia. Urea + 2 H2O <=> HCO3- + 2 Ammonia (R13420, EC 3.5.1.5). Catalysed by urease subunit alpha: ureC (EG359_07810); urease subunit beta: ureB (EG359_07815); urease subunit gamma: ureA (EG359_07820).
  Ammonia <=> L-Glutamine. ATP + L-Glutamate + Ammonia <=> ADP + Orthophosphate + L-Glutamine (R00253, EC 6.3.1.2). Catalysed by glutamine synthetase: EG359_15590.
  3'-Phosphoadenylyl sulfate <=> Adenylyl sulfate. 3'-Phosphoadenylyl sulfate + H2O <=> Adenylyl sulfate + Orthophosphate (R00508, EC 3.1.3.7). Catalysed by bifunctional oligoribonuclease and PAP phosphatase NrnA: EG359_12460.
  O-Succinyl-L-homoserine + Hydrogen sulfide <=> L-Homocysteine + Succinate (R01288, EC 2.5.1.-). Catalysed by O-succinylhomoserine sulfhydrylase: EG359_17200.
  Thiosulfate <=> Sulfite. Thiosulfate + Cyanide ion <=> Sulfite + Thiocyanate (R01931, EC 2.8.1.1). Catalysed by thiosulfate/3-mercaptopyruvate sulfurtransferase: EG359_15155; thiosulfate sulfurtransferase: EG359_13850, EG359_20850.
  UDP-glucose <=> UDP-glucuronate. UDP-glucose + H2O + 2 NAD+ <=> UDP-glucuronate + 2 NADH + 2 H+ (R00286, EC 1.1.1.22). Catalysed by UDPglucose 6-dehydrogenase: EG359_16375.
  Ethanol <=> Acetaldehyde. Ethanol + NADP+ <=> Acetaldehyde + NADPH + H+ (R00746, EC 1.1.1.2). Catalysed by alcohol dehydrogenase (NADP+): EG359_11830.
  Ethanol <=> Acetaldehyde. Ethanol + NAD+ <=> Acetaldehyde + NADH + H+ (R00754, EC 1.1.1.1). Catalysed by alcohol dehydrogenase: EG359_19690; alcohol dehydrogenase, propanol-preferring: adhP (EG359_08490).
  D-Fructose 1-phosphate <=> Glycerone phosphate. D-Fructose 1-phosphate <=> Glycerone phosphate + D-Glyceraldehyde (R02568, EC 4.1.2.13). Catalysed by fructose-bisphosphate aldolase, class II: fbaA.
  D-Glucono-1,5-lactone <=> D-Gluconic acid. D-Glucono-1,5-lactone + H2O <=> D-Gluconic acid (R01519, EC 3.1.1.17). Catalysed by gluconolactonase: EG359_21715.
  beta-D-Glucose <=> beta-D-Glucose 6-phosphate. ATP + beta-D-Glucose <=> ADP + beta-D-Glucose 6-phosphate (R01600, EC 2.7.1.2). Catalysed by glucokinase: EG359_21130; glucokinase: EG359_14140.
  alpha-D-Glucose <=> alpha-D-Glucose 6-phosphate. ATP + alpha-D-Glucose <=> ADP + alpha-D-Glucose 6-phosphate (R01786, EC 2.7.1.2). Catalysed by glucokinase: EG359_21130; glucokinase: EG359_14140.
  D-Glucose 1-phosphate <=> alpha-D-Glucose 6-phosphate (R00959, EC 5.4.2.2). Catalysed by phosphoglucomutase: EG359_03800.
  Cholesterol <=> Cholest-4-en-3-one. Cholesterol + Oxygen <=> Cholest-4-en-3-one + Hydrogen peroxide (R01459, EC 1.1.3.6). Catalysed by cholesterol oxidase: EG359_18955.
  Pyridoxamine <=> Pyridoxal. Pyridoxamine + H2O + Oxygen <=> Pyridoxal + Ammonia + Hydrogen peroxide (R01710, EC 1.4.3.5). Catalysed by pyridoxamine 5'-phosphate oxidase: pdxH (EG359_09890).
  Pyridoxine <=> Pyridoxal. Pyridoxine + Oxygen <=> Pyridoxal + Hydrogen peroxide (R01711, EC 1.4.3.5). Catalysed by pyridoxamine 5'-phosphate oxidase: pdxH.
  L-Homoserine <=> O-Phospho-L-homoserine. ATP + L-Homoserine <=> ADP + O-Phospho-L-homoserine (R01771, EC 2.7.1.39). Catalysed by homoserine kinase: EG359_10840.
  O-Phospho-L-homoserine <=> L-Threonine. O-Phospho-L-homoserine + H2O <=> L-Threonine + Orthophosphate (R01466, EC 4.2.3.1). Catalysed by threonine synthase: EG359_10845.
  L-Threonine <=> Glycine. L-Threonine <=> Glycine + Acetaldehyde (R00751, EC 4.1.2.48). Catalysed by threonine aldolase: EG359_03590.
  L-Homoserine <=> L-Aspartate 4-semialdehyde. L-Homoserine + NAD+ <=> L-Aspartate 4-semialdehyde + NADH + H+ (R01773, EC 1.1.1.3). Catalysed by bifunctional aspartokinase / homoserine dehydrogenase 1: EG359_10835, EG359_17195.
  L-Homoserine <=> L-Aspartate 4-semialdehyde. L-Homoserine + NADP+ <=> L-Aspartate 4-semialdehyde + NADPH + H+ (R01775, EC 1.1.1.3). Catalysed by bifunctional aspartokinase / homoserine dehydrogenase 1: EG359_10835, EG359_17195.
  L-Homoserine <=> O-Succinyl-L-homoserine. Succinyl-CoA + L-Homoserine <=> CoA + O-Succinyl-L-homoserine (R01777, EC 2.3.1.46). Catalysed by homoserine O-acetyltransferase/O-succinyltransferase: EG359_17190.
  epsilon-Caprolactone <=> 6-Hydroxyhexanoic acid. epsilon-Caprolactone + H2O <=> 6-Hydroxyhexanoic acid (R03751, EC 3.1.1.17). Catalysed by gluconolactonase: EG359_21715.
  LL-2,6-Diaminoheptanedioate <=> meso-2,6-Diaminoheptanedioate (R02735, EC 5.1.1.7). Catalysed by diaminopimelate epimerase: EG359_00270.
  meso-2,6-Diaminoheptanedioate <=> L-Lysine. meso-2,6-Diaminoheptanedioate <=> L-Lysine + CO2 (R00451, EC 4.1.1.20). Catalysed by diaminopimelate decarboxylase: lysA (EG359_13830).
  D-Allose 6-phosphate <=> D-Allulose 6-phosphate (R09030, EC 5.3.1.6). Catalysed by ribose 5-phosphate isomerase B: rpiB.
  3-Hydroxy-3-(4-methylpent-3-en-1-yl)glutaryl-CoA <=> 7-Methyl-3-oxo-6-octenoyl-CoA. 3-Hydroxy-3-(4-methylpent-3-en-1-yl)glutaryl-CoA <=> 7-Methyl-3-oxo-6-octenoyl-CoA + Acetate (R08090, EC 4.1.3.4). Catalysed by hydroxymethylglutaryl-CoA lyase: EG359_15150.
  7-Methyl-3-oxo-6-octenoyl-CoA <=> 5-Methylhex-4-enoyl-CoA + Acetyl-CoA. 7-Methyl-3-oxo-6-octenoyl-CoA + CoA <=> 5-Methylhex-4-enoyl-CoA + Acetyl-CoA (R08091, EC 2.3.1.16). Catalysed by acetyl-CoA acyltransferase: EG359_02035.
  5-Methyl-3-oxo-4-hexenoyl-CoA <=> 3-Methylcrotonyl-CoA. 5-Methyl-3-oxo-4-hexenoyl-CoA + CoA <=> 3-Methylcrotonyl-CoA + Acetyl-CoA (R08095, EC 2.3.1.16). Catalysed by acetyl-CoA acyltransferase: EG359_02035.
  O-Phospho-L-serine <=> 3-Phosphonooxypyruvate. O-Phospho-L-serine + 2-Oxoglutarate <=> 3-Phosphonooxypyruvate + L-Glutamate (R04173, EC 2.6.1.52). Catalysed by phosphoserine aminotransferase: serC (EG359_01365).
  2,3,4,5-Tetrahydrodipicolinate <=> (2S,4S)-4-Hydroxy-2,3,4,5-tetrahydrodipicolinate. 2,3,4,5-Tetrahydrodipicolinate + NAD+ + H2O <=> (2S,4S)-4-Hydroxy-2,3,4,5-tetrahydrodipicolinate + NADH + H+ (R04198, EC 1.17.1.8). Catalysed by 4-hydroxy-tetrahydrodipicolinate reductase: dapB (EG359_20375).
  2,3,4,5-Tetrahydrodipicolinate <=> (2S,4S)-4-Hydroxy-2,3,4,5-tetrahydrodipicolinate. 2,3,4,5-Tetrahydrodipicolinate + NADP+ + H2O <=> (2S,4S)-4-Hydroxy-2,3,4,5-tetrahydrodipicolinate + NADPH + H+ (R04199, EC 1.17.1.8). Catalysed by 4-hydroxy-tetrahydrodipicolinate reductase: dapB.
  2,3,4,5-Tetrahydrodipicolinate <=> N-Succinyl-2-L-amino-6-oxoheptanedioate. Succinyl-CoA + 2,3,4,5-Tetrahydrodipicolinate + H2O <=> CoA + N-Succinyl-2-L-amino-6-oxoheptanedioate (R04365, EC 2.3.1.117). Catalysed by 2,3,4,5-tetrahydropyridine-2,6-dicarboxylate N-succinyltransferase: EG359_02530.
  N-Succinyl-LL-2,6-diaminoheptanedioate <=> N-Succinyl-2-L-amino-6-oxoheptanedioate. N-Succinyl-LL-2,6-diaminoheptanedioate + 2-Oxoglutarate <=> N-Succinyl-2-L-amino-6-oxoheptanedioate + L-Glutamate (R04475, EC 2.6.1.17). Catalysed by acetylornithine/N-succinyldiaminopimelate aminotransferase: EG359_00425, EG359_09915.
  Chloroacetaldehyde <=> Chloroacetic acid. Chloroacetaldehyde + NAD+ + H2O <=> Chloroacetic acid + NADH + H+ (R05286, EC 1.2.1.3). Catalysed by aldehyde dehydrogenase (NAD+): EG359_04180, EG359_07955.
  Chloroacetic acid <=> Glycolate. Chloroacetic acid + H2O <=> Glycolate + Hydrochloric acid (R05287, EC 3.8.1.2). Catalysed by 2-haloacid dehalogenase: EG359_00560.
  trans-3-Chloro-2-propene-1-ol <=> trans-3-Chloroallyl aldehyde. trans-3-Chloro-2-propene-1-ol + NAD+ <=> trans-3-Chloroallyl aldehyde + NADH + H+ (R05233, EC 1.1.1.1). Catalysed by alcohol dehydrogenase: EG359_19690; alcohol dehydrogenase, propanol-preferring: adhP.
  trans-3-Chloroallyl aldehyde <=> trans-3-Chloroacrylic acid. trans-3-Chloroallyl aldehyde + H2O <=> trans-3-Chloroacrylic acid + 2 H+ (R05237, EC 1.2.1.3). Catalysed by aldehyde dehydrogenase (NAD+): EG359_04180, EG359_07955.
  cis-3-Chloro-2-propene-1-ol <=> cis-3-Chloroallyl aldehyde. cis-3-Chloro-2-propene-1-ol + NAD+ <=> cis-3-Chloroallyl aldehyde + NADH + H+ (R05234, EC 1.1.1.1). Catalysed by alcohol dehydrogenase: EG359_19690; alcohol dehydrogenase, propanol-preferring: adhP.
  cis-3-Chloroallyl aldehyde <=> cis-3-Chloroacrylic acid. cis-3-Chloroallyl aldehyde + H2O <=> cis-3-Chloroacrylic acid + 2 H+ (R05238, EC 1.2.1.3). Catalysed by aldehyde dehydrogenase (NAD+): EG359_04180, EG359_07955.
  Benzoylacetyl-CoA <=> Benzoyl-CoA. Benzoylacetyl-CoA + CoA <=> Benzoyl-CoA + Acetyl-CoA (R05506, EC 2.3.1.16). Catalysed by acetyl-CoA acyltransferase: EG359_02035.
  1-Hydroxymethylnaphthalene <=> 1-Naphthaldehyde. 1-Hydroxymethylnaphthalene + NAD+ <=> 1-Naphthaldehyde + NADH + H+ (R06917, EC 1.1.1.1). Catalysed by alcohol dehydrogenase: EG359_19690; alcohol dehydrogenase, propanol-preferring: adhP.
  (2-Naphthyl)methanol <=> 2-Naphthaldehyde. (2-Naphthyl)methanol + NAD+ <=> 2-Naphthaldehyde + NADH + H+ (R06927, EC 1.1.1.1). Catalysed by alcohol dehydrogenase: EG359_19690; alcohol dehydrogenase, propanol-preferring: adhP.
  3,24-Dioxocholest-4-en-26-oyl-CoA <=> 3-Oxochol-4-en-24-oyl-CoA. 3,24-Dioxocholest-4-en-26-oyl-CoA + CoA <=> 3-Oxochol-4-en-24-oyl-CoA + Propanoyl-CoA (R13467, EC 2.3.1.16). Catalysed by acetyl-CoA acyltransferase: EG359_02035.
  3,22-Dioxochol-4-en-24-oyl-CoA <=> 3-Oxopregnene-20-carboxyl-CoA. 3,22-Dioxochol-4-en-24-oyl-CoA + CoA <=> 3-Oxopregnene-20-carboxyl-CoA + Acetyl-CoA (R13471, EC 2.3.1.16). Catalysed by acetyl-CoA acyltransferase: EG359_02035.
  3-[(3aS,4S,5R,7aS)-5-Hydroxy-7a-methyl-1-oxooctahydro-1H-inden-4-yl]-3-oxopropanoyl-CoA <=> (3aS,4S,5R,7aS)-5-Hydroxy-7a-methyl-1-oxooctahydro-1H-indene-4-carboxyl-CoA + Acetyl-CoA. 3-[(3aS,4S,5R,7aS)-5-Hydroxy-7a-methyl-1-oxooctahydro-1H-inden-4-yl]-3-oxopropanoyl-CoA + CoA <=> (3aS,4S,5R,7aS)-5-Hydroxy-7a-methyl-1-oxooctahydro-1H-indene-4-carboxyl-CoA + Acetyl-CoA (R13479, EC 2.3.1.16). Catalysed by acetyl-CoA acyltransferase: EG359_02035.
  9-Carboxy-6-methyl-3,7-dioxononanoyl-CoA <=> 7-Carboxy-4-methyl-5-oxoheptanoyl-CoA. 9-Carboxy-6-methyl-3,7-dioxononanoyl-CoA + CoA <=> 7-Carboxy-4-methyl-5-oxoheptanoyl-CoA + Acetyl-CoA (R13483, EC 2.3.1.16). Catalysed by acetyl-CoA acyltransferase: EG359_02035.

Modules complete in this genome:
  Pentose phosphate pathway, non-oxidative phase, fructose-6P => ribose-5P (M00007)
  CAM (Crassulacean acid metabolism), dark (M00168)

Related pathways:
  Glycolysis / Gluconeogenesis; Citrate cycle (TCA cycle); Pentose phosphate pathway; Fructose and mannose metabolism; Ascorbate and aldarate metabolism; Purine metabolism; Glycine, serine and threonine metabolism; Lysine biosynthesis; Lysine degradation; Tyrosine metabolism; Phenylalanine metabolism; Benzoate degradation; Inositol phosphate metabolism; Pyruvate metabolism; Chloroalkane and chloroalkene degradation; Naphthalene degradation; Glyoxylate and dicarboxylate metabolism; Styrene degradation; Methane metabolism; Carbon fixation by Calvin cycle; Other carbon fixation pathways; Vitamin B6 metabolism; Nicotinate and nicotinamide metabolism; Pinene, camphor and geraniol degradation; Nitrogen metabolism; Sulfur metabolism
